L-isoleucine biosynthesis III in Bacteroides ovatus
Subsystem of Generated by homology with MetaCyc database (JunGeng/Microbiota-D3), a genome-scale metabolic model of Bacteroides ovatus. It holds 3 reactions and 3 genes.

1. 2,3-dihydroxy-3-methylvalerate hydro-lyase;(R)-2,3-dihydroxy-3-methylpentanoate dehydratase;dihydroxy-acid dehydratase, EC 4.2.1.9
   (R)-2,3-dihydroxy-3-methylpentanoate -> (S)-3-methyl-2-oxopentanoate + H2O  (system)
   Genes: ilvD [WP_004312414.1]

2. branched-chain-amino-acid aminotransferase;isoleucine transaminase;L-isoleucine:2-oxoglutarate aminotransferase, EC 2.6.1.42
   2-oxoglutarate + L-isoleucine <-> (S)-3-methyl-2-oxopentanoate + L-glutamate  (system)
   Genes: Bovatus_RS05490 [WP_004299960.1]

3. (S)-2-aceto-2-hydroxybutanoate synthase;acetohydroxybutanoate synthase;pyruvate:2-oxobutanoate acetaldehydetransferase (decarboxylating), EC 2.2.1.6
   2-oxobutanoate + H+ + pyruvate -> (S)-2-aceto-2-hydroxybutanoate + CO2  (system)
   Genes: ilvB [WP_004299475.1]

Genes: ilvD, Bovatus_RS05490, ilvB